Peptide metabolism in Actinobacillus pleuropneumoniae serovar 5b str. L20
Subsystem of Actinobacillus pleuropneumoniae L20 (Tharos-ux/miscoto_tp), a genome-scale metabolic model of Actinobacillus pleuropneumoniae serovar 5b str. L20. It holds 18 reactions and 5 genes.

- H2O + L-alanyl-L-aspartate <-> L-aspartate(1-) + L-alanine in the cytosol. Hydrolysis of L-alanyl-L-aspartate (EC 3.4.11.23), encoded by g.1403.peg.1598 or g.1403.peg.29 or g.1403.peg.666 or g.1403.peg.1732 or g.1403.peg.1403.
- H2O + L-alanyl-L-glutamine <-> L-glutamine + L-alanine in the cytosol. Hydrolysis of L-alanyl-L-glutamine (EC 3.4.11.23), encoded by g.1403.peg.1598 or g.1403.peg.29 or g.1403.peg.666 or g.1403.peg.1732 or g.1403.peg.1403.
- H2O + L-alanyl-L-glutamate <-> L-glutamate(1-) + L-alanine in the cytosol. Hydrolysis of L-alanyl-L-glutamate (EC 3.4.11.23), encoded by g.1403.peg.1598 or g.1403.peg.29 or g.1403.peg.666 or g.1403.peg.1732 or g.1403.peg.1403.
- H2O + L-alanylglycine <-> Glycine + L-alanine in the cytosol. Hydrolysis of L-alanylglycine (EC 3.4.11.23), encoded by g.1403.peg.1598 or g.1403.peg.29 or g.1403.peg.666 or g.1403.peg.1732 or g.1403.peg.1403.
- H2O + L-alanyl-L-histidine <-> L-alanine + L-histidine in the cytosol. Hydrolysis of L-alanyl-L-histidine (EC 3.4.11.23), encoded by g.1403.peg.1598 or g.1403.peg.29 or g.1403.peg.666 or g.1403.peg.1732 or g.1403.peg.1403.
- H2O + L-alanyl-L-leucine <-> L-alanine + L-leucine in the cytosol. Hydrolysis of L-alanyl-L-leucine (EC 3.4.11.23), encoded by g.1403.peg.1598 or g.1403.peg.29 or g.1403.peg.666 or g.1403.peg.1732 or g.1403.peg.1403.
- H2O + L-alanyl-L-threonine <-> L-alanine + L-threonine in the cytosol. Hydrolysis of L-alanyl-L-threonine (EC 3.4.11.23), encoded by g.1403.peg.1598 or g.1403.peg.29 or g.1403.peg.666 or g.1403.peg.1732 or g.1403.peg.1403.
- H2O + L-methionyl-L-alanine <-> L-alanine + L-methionine in the cytosol. Hydrolysis of L-methionyl-L-alanine (EC 3.4.11.23), encoded by g.1403.peg.1598 or g.1403.peg.29 or g.1403.peg.666 or g.1403.peg.1732 or g.1403.peg.1403.
- H2O + Glycyl-L-methionine <-> Glycine + L-methionine in the cytosol. Hydrolysis of Glycyl-L-methionine (EC 3.4.11.23), encoded by g.1403.peg.1598 or g.1403.peg.29 or g.1403.peg.666 or g.1403.peg.1732 or g.1403.peg.1403.
- H2O + Glycyl-L-asparagine <-> Glycine + L-asparagine in the cytosol. Hydrolysis of Glycyl-L-asparagine (EC 3.4.11.23), encoded by g.1403.peg.1598 or g.1403.peg.29 or g.1403.peg.666 or g.1403.peg.1732 or g.1403.peg.1403.
- H2O + Glycyl-L-aspartate <-> Glycine + L-aspartate(1-) in the cytosol. Hydrolysis of Glycyl-L-aspartate (EC 3.4.11.23), encoded by g.1403.peg.1598 or g.1403.peg.29 or g.1403.peg.666 or g.1403.peg.1732 or g.1403.peg.1403.
- H2O + Glycyl-L-glutamine <-> Glycine + L-glutamine in the cytosol. Hydrolysis of Glycyl-L-glutamine (EC 3.4.11.23), encoded by g.1403.peg.1598 or g.1403.peg.29 or g.1403.peg.666 or g.1403.peg.1732 or g.1403.peg.1403.
- H2O + Glycyl-L-glutamate <-> L-glutamate(1-) + Glycine in the cytosol. Hydrolysis of Glycyl-L-glutamate (EC 3.4.11.23), encoded by g.1403.peg.1598 or g.1403.peg.29 or g.1403.peg.666 or g.1403.peg.1732 or g.1403.peg.1403.
- H2O + Glycylleucine <-> Glycine + L-leucine in the cytosol. hydrolysis of Glycylleucine in the small intestine for cellular uptake (EC 3.4.11.2), encoded by g.1403.peg.1598 or g.1403.peg.29 or g.1403.peg.666 or g.1403.peg.1732 or g.1403.peg.1403.
- H2O + Glycylphenylalanine <-> Glycine + L-phenylalanine in the cytosol. hydrolysis of glycylphenylalanine (EC 3.4.11.2, 3.4.13), encoded by g.1403.peg.1598 or g.1403.peg.29 or g.1403.peg.666 or g.1403.peg.1732 or g.1403.peg.1403.
- H2O + Glycylproline <-> Glycine + L-proline in the cytosol. hydrolysis of Prolylglycine in the small intestine for cellular uptake (EC 3.4.13.18), encoded by g.1403.peg.1598 or g.1403.peg.29 or g.1403.peg.666 or g.1403.peg.1732 or g.1403.peg.1403.
- H2O + Glycyl-L-tyrosine <-> Glycine + L-tyrosine in the cytosol. Hydrolysis of Glycyl-L-tyrosine (EC 3.4.11.23), encoded by g.1403.peg.1598 or g.1403.peg.29 or g.1403.peg.666 or g.1403.peg.1732 or g.1403.peg.1403.
- H2O + Gly-Cys -> Glycine + L-cysteine in the cytosol. Gly-Cys aminopeptidase, encoded by g.1403.peg.1598 or g.1403.peg.29 or g.1403.peg.666 or g.1403.peg.1732 or g.1403.peg.1403.